# Lipoic acid metabolism - Rhodopseudomonas palustris HaA2
KEGG pathway rpb00785
Organism: Rhodopseudomonas palustris HaA2 (Prokaryotes > Bacteria > Alphaproteobacteria > Rhodopseudomonas)
The steps and any description are KEGG's general ones. This genome's genes are matched to them by orthology.
Class: Metabolism > Metabolism of cofactors and vitamins

Pyruvate oxidation, pyruvate => acetyl-CoA (module M00307, complete in this genome)
(1) Pyruvate + Thiamin diphosphate => 2-(alpha-Hydroxyethyl)thiamine diphosphate. Pyruvate + Thiamin diphosphate <=> 2-(alpha-Hydroxyethyl)thiamine diphosphate + CO2 (R00014, EC 1.2.4.1). Catalysed by pyruvate dehydrogenase E1 component subunit alpha: RPB_2771; pyruvate dehydrogenase E1 component subunit beta: RPB_2770; pyruvate dehydrogenase E1 component: RPB_3251.
(2) 2-(alpha-Hydroxyethyl)thiamine diphosphate + Enzyme N6-(lipoyl)lysine <=> [Dihydrolipoyllysine-residue acetyltransferase] S-acetyldihydrolipoyllysine + Thiamin diphosphate (R03270, EC 1.2.4.1). Catalysed by pyruvate dehydrogenase E1 component subunit alpha: RPB_2771; pyruvate dehydrogenase E1 component subunit beta: RPB_2770; pyruvate dehydrogenase E1 component: RPB_3251.
(3) [Dihydrolipoyllysine-residue acetyltransferase] S-acetyldihydrolipoyllysine => Acetyl-CoA + Enzyme N6-(dihydrolipoyl)lysine. Acetyl-CoA + Enzyme N6-(dihydrolipoyl)lysine <=> CoA + [Dihydrolipoyllysine-residue acetyltransferase] S-acetyldihydrolipoyllysine (R02569, EC 2.3.1.12). Catalysed by pyruvate dehydrogenase E2 component (dihydrolipoyllysine-residue acetyltransferase): RPB_2768.
- Alternative to steps 1-3: Pyruvate => Acetyl-CoA. Pyruvate + CoA + NAD+ <=> Acetyl-CoA + CO2 + NADH + H+ (R00209, EC 1.2.1.104). Catalysed by pyruvate dehydrogenase E1 component subunit alpha: RPB_2771; pyruvate dehydrogenase E1 component subunit beta: RPB_2770; pyruvate dehydrogenase E1 component: RPB_3251; dihydrolipoyl dehydrogenase: RPB_0274, RPB_2766; pyruvate dehydrogenase E2 component (dihydrolipoyllysine-residue acetyltransferase): RPB_2768. Alternatively: 2 Reduced ferredoxin + Acetyl-CoA + CO2 + 2 H+ <=> 2 Oxidized ferredoxin + Pyruvate + CoA (R01196, EC 1.2.7.1). Catalysed by pyruvate-ferredoxin/flavodoxin oxidoreductase: RPB_0851. Alternatively: Pyruvate + CoA + Oxidized flavodoxin <=> Acetyl-CoA + CO2 + Reduced flavodoxin (R10866, EC 1.2.8.1). Catalysed by pyruvate-ferredoxin/flavodoxin oxidoreductase: RPB_0851.
(4) Enzyme N6-(dihydrolipoyl)lysine <=> Enzyme N6-(lipoyl)lysine. Enzyme N6-(dihydrolipoyl)lysine + NAD+ <=> Enzyme N6-(lipoyl)lysine + NADH + H+ (R07618, EC 1.8.1.4). Catalysed by dihydrolipoyl dehydrogenase: RPB_0274, RPB_2766.

Lipoic acid biosynthesis, plants and bacteria, octanoyl-ACP => dihydrolipoyl-E2/H (module M00881, complete in this genome)
(1) Octanoyl-[acp] => [Lipoyl-carrier protein E2]-N6-octanoyl-L-lysine. Octanoyl-[acp] + Lipoyl-carrier protein E2 <=> [Lipoyl-carrier protein E2]-N6-octanoyl-L-lysine + Acyl-carrier protein (R12427, EC 2.3.1.181). Catalysed by lipoyl(octanoyl) transferase: RPB_2371.
(2) [Lipoyl-carrier protein E2]-N6-octanoyl-L-lysine => Enzyme N6-(dihydrolipoyl)lysine. [Lipoyl-carrier protein E2]-N6-octanoyl-L-lysine + [Fe-S] cluster scaffold protein carrying a [4Fe-4S]2+ cluster + 2 S-Adenosyl-L-methionine + 2 Reduced [2Fe-2S] ferredoxin + 8 H+ <=> Enzyme N6-(dihydrolipoyl)lysine + [Fe-S] cluster scaffold protein + 2 Hydrogen sulfide + 4 Fe2+ + 2 L-Methionine + 2 5'-Deoxyadenosine + 2 Oxidized [2Fe-2S] ferredoxin (R12423, EC 2.8.1.8). Catalysed by lipoyl synthase: RPB_2888.
(3) From the substrate of step 1: Octanoyl-[acp] => [Glycine cleavage system H]-N6-octanoyl-L-lysine. Octanoyl-[acp] + Glycine cleavage system H <=> [Glycine cleavage system H]-N6-octanoyl-L-lysine + Acyl-carrier protein (R12428, EC 2.3.1.181). Catalysed by lipoyl(octanoyl) transferase: RPB_2371.
(4) [Glycine cleavage system H]-N6-octanoyl-L-lysine => Dihydrolipoylprotein. [Glycine cleavage system H]-N6-octanoyl-L-lysine + [Fe-S] cluster scaffold protein carrying a [4Fe-4S]2+ cluster + 2 S-Adenosyl-L-methionine + 2 Reduced [2Fe-2S] ferredoxin + 8 H+ <=> Dihydrolipoylprotein + [Fe-S] cluster scaffold protein + 2 Hydrogen sulfide + 4 Fe2+ + 2 L-Methionine + 2 5'-Deoxyadenosine + 2 Oxidized [2Fe-2S] ferredoxin (R12424, EC 2.8.1.8). Catalysed by lipoyl synthase: RPB_2888.

Glycine cleavage system (module M00621, complete in this genome)
(1) Glycine + Lipoylprotein <=> [Protein]-S8-aminomethyldihydrolipoyllysine + CO2 (R03425, EC 1.4.4.2). Catalysed by glycine cleavage system P protein (glycine dehydrogenase): RPB_3740.
(2) [Protein]-S8-aminomethyldihydrolipoyllysine + Tetrahydrofolate <=> Dihydrolipoylprotein + 5,10-Methylenetetrahydrofolate + Ammonia (R04125, EC 2.1.2.10). Catalysed by glycine cleavage system T protein (aminomethyltransferase): RPB_3738.
(3) Dihydrolipoylprotein <=> Lipoylprotein. Dihydrolipoylprotein + NAD+ <=> Lipoylprotein + NADH + H+ (R03815, EC 1.8.1.4). Catalysed by dihydrolipoyl dehydrogenase: RPB_0274, RPB_2766.
(4) From the substrate of step 2: Glycine + Tetrahydrofolate => Ammonia + 5,10-Methylenetetrahydrofolate. Glycine + Tetrahydrofolate + NAD+ <=> 5,10-Methylenetetrahydrofolate + Ammonia + CO2 + NADH + H+ (R01221, EC 1.4.1.27). Catalysed by glycine cleavage system P protein (glycine dehydrogenase): RPB_3740; dihydrolipoyl dehydrogenase: RPB_0274, RPB_2766; glycine cleavage system T protein (aminomethyltransferase): RPB_3738; glycine cleavage system H protein: RPB_3739.

Further reactions
- 2-Oxoglutarate + Thiamin diphosphate => 3-Carboxy-1-hydroxypropyl-ThPP. 2-Oxoglutarate + Thiamin diphosphate <=> 3-Carboxy-1-hydroxypropyl-ThPP + CO2 (R00621, EC 1.2.4.2). Catalysed by 2-oxoglutarate dehydrogenase E1 component: RPB_0278.
- 3-Carboxy-1-hydroxypropyl-ThPP + Enzyme N6-(lipoyl)lysine <=> [Dihydrolipoyllysine-residue succinyltransferase] S-succinyldihydrolipoyllysine + Thiamin diphosphate (R03316, EC 1.2.4.2). Catalysed by 2-oxoglutarate dehydrogenase E1 component: RPB_0278.
- [Dihydrolipoyllysine-residue succinyltransferase] S-glutaryldihydrolipoyllysine => Enzyme N6-(dihydrolipoyl)lysine + Glutaryl-CoA. Glutaryl-CoA + Enzyme N6-(dihydrolipoyl)lysine <=> CoA + [Dihydrolipoyllysine-residue succinyltransferase] S-glutaryldihydrolipoyllysine (R02571, EC 2.3.1.61). Catalysed by 2-oxoglutarate dehydrogenase E2 component (dihydrolipoamide succinyltransferase): RPB_0277.
- [Dihydrolipoyllysine-residue succinyltransferase] S-succinyldihydrolipoyllysine => Succinyl-CoA + Enzyme N6-(dihydrolipoyl)lysine. Succinyl-CoA + Enzyme N6-(dihydrolipoyl)lysine <=> CoA + [Dihydrolipoyllysine-residue succinyltransferase] S-succinyldihydrolipoyllysine (R02570, EC 2.3.1.61). Catalysed by 2-oxoglutarate dehydrogenase E2 component (dihydrolipoamide succinyltransferase): RPB_0277.

Modules complete in this genome
- Glycine cleavage system (M00621)
- Pyruvate oxidation, pyruvate => acetyl-CoA (M00307)
- Lipoic acid biosynthesis, plants and bacteria, octanoyl-ACP => dihydrolipoyl-E2/H (M00881)
